AGORA2 Escherichia coli 94 0618: Fatty acid oxidation
Organism: Escherichia coli 94 0618
21 reactions and 23 genes.

- Acetyl-CoA + Butanoyl-CoA <=> 3-Oxohexanoyl-CoA + Coenzyme A in the cytosol. acetyl-CoA C-acyltransferase (butanoyl-CoA) (r) (EC 2.3.1.16), encoded by (BD84_RS02750 or WP_000438736.1 or WP_000531969.1 or BD84_RS10380) or (BD84_RS02750 or BD84_RS07925 or WP_000656027.1 or BD84_RS10380).
- Acetyl-CoA + Hexanoyl-CoA (n-C6:0CoA) <=> 3-Oxooctanoyl-CoA + Coenzyme A in the cytosol. acetyl-CoA C-acyltransferase (hexanoyl-CoA) (r) (EC 2.3.1.16), encoded by WP_000531969.1 or BD84_RS10380 or WP_000438736.1 or BD84_RS02750.
- Acetyl-CoA + Octanoyl-CoA (n-C8:0CoA) <=> 3-Oxodecanoyl-CoA + Coenzyme A in the cytosol. acetyl-CoA C-acyltransferase (octanoyl-CoA) (r) (EC 2.3.1.16), encoded by BD84_RS02750 or WP_000438736.1 or WP_000531969.1 or BD84_RS10380.
- Acetyl-CoA + Decanoyl-CoA (n-C10:0CoA) <=> 3-Oxododecanoyl-CoA + Coenzyme A in the cytosol. acetyl-CoA C-acyltransferase (decanoyl-CoA) (r) (EC 2.3.1.16), encoded by WP_000438736.1 or BD84_RS10380 or WP_000531969.1 or BD84_RS02750.
- Acetyl-CoA + Dodecanoyl-CoA (n-C12:0CoA) <=> 3-Oxotetradecanoyl-CoA + Coenzyme A in the cytosol. acetyl-CoA C-acyltransferase (dodecanoyl-CoA) (r) (EC 2.3.1.16), encoded by BD84_RS02750 or WP_000438736.1 or WP_000531969.1 or BD84_RS10380.
- Acetyl-CoA + Tetradecanoyl-CoA (n-C14:0CoA) <=> 3-oxopalmitoyl-CoA(4-) + Coenzyme A in the cytosol. acetyl-CoA C-acyltransferase (tetradecanoyl-CoA) (r) (EC 2.3.1.16), encoded by BD84_RS02750 or WP_000438736.1 or BD84_RS10380 or WP_000531969.1.
- Water + O-Acylcarnitine <=> R total + L-Carnitine + proton in the cytosol. O-Acylcarnitine acylhydrolase, encoded by BD84_RS20415 or WP_000815433.1.
- L-Carnitine + crotonobetainyl-CoA <=> L-Carnitinyl-CoA + crotonobetaine in the cytosol. crotonobetainyl-CoA: carnitine CoA transferase (EC 2.8.3.21), encoded by BD84_RS24090.
- gamma-butyrobetainyl-CoA + Nicotinamide adenine dinucleotide <=> crotonobetainyl-CoA + proton + Nicotinamide adenine dinucleotide - reduced in the cytosol. Butyrobetainyl-CoA conversion to crotonobetainyl-CoA, no gene assigned.
- cis,cis-11,14-eicosadienoyl-CoA + Water => Coenzyme A + Cis,Cis-11,14-Eicosadienoic Acid + proton in the cytosol. Acylcoa Hydrolase, Cis, Cis-11, 14-Eicosadienoyl Coenzyme A, encoded by BD84_RS11275 or BD84_RS22350.
- (13Z,16Z)-Docosadi-13,16-enoyl-CoA + Water <=> Coenzyme A + 13,16-Docosadienoic acid + 2 proton in the cytosol. (13Z,16Z)-Docosadi-13,16-enoyl-CoA hydrolase, encoded by BD84_RS22350 or BD84_RS11275.
- Water + Octanoyl-ACP (n-C8:0ACP) => acyl carrier protein + proton + octanoate (n-C8:0) in the cytosol. fatty-acyl-ACP hydrolase (EC 3.1.2.21), encoded by BD84_RS22350 or BD84_RS11275.
- acyl carrier protein + Acetyl-CoA <=> Acetyl-ACP + Coenzyme A in the cytosol. Acetyl Coenzyme A Acp Transacylase (EC 2.3.1.38), encoded by (BD84_RS18290 or BD84_RS17525) and BD84_RS17545.
- Decanoyl-ACP (n-C10:0ACP) + Water <=> acyl carrier protein + caprate + proton in the cytosol. fatty-acyl-ACP hydrolase, encoded by BD84_RS22350 or BD84_RS11275.
- acyl carrier protein + Malonyl-CoA <=> Coenzyme A + Malonyl-[acyl-carrier protein] in the cytosol. Malonyl Coenzyme A-Acp Transacylase (EC 2.3.1.85), encoded by BD84_RS18285 or BD84_RS17540 or BD84_RS28850.
- (S)-3-Hydroxyacyl-CoA + Nicotinamide adenine dinucleotide <=> 3-Oxoacyl-CoA + proton + Nicotinamide adenine dinucleotide - reduced in the cytosol. (3S)-3-Hydroxyacyl-CoA:NAD+ oxidoreductase, encoded by BD84_RS10385 or BD84_RS02745.
- clupanodonyl CoA + Water => clupanodonic acid + Coenzyme A + proton in the cytosol. Palmitoyl Coenzyme A Hydrolase (EC 3.1.2.2), encoded by BD84_RS11275 or BD84_RS22350.
- 11Z,14Z,17Z-Eicosatrienoyl Coenzyme A + Water => 11,14,17-Eicosatrienoic acid + Coenzyme A + proton in the cytosol. Palmitoyl Coenzyme A Hydrolase (EC 3.1.2.2), encoded by BD84_RS22350 or BD84_RS11275.
- adrenyl coenzyme A + Water => adrenic acid + Coenzyme A + proton in the cytosol. Palmitoyl Coenzyme A Hydrolase (EC 3.1.2.2), encoded by BD84_RS11275 or BD84_RS22350.
- O2 + Palmitoyl-CoA (n-C16:0CoA) + All-trans-Retinol => Retinyl Palmitate + Coenzyme A + Water in the cytosol. Palmitoyl-CoA:retinol O-acyltransferase, encoded by BD84_RS10600 or WP_000582946.1 or WP_000086716.1.
- Water + leukotriene C4(2-) <=> L-glutamate + Leukotriene D4 in the cytosol. (5-Glutamyl)-Peptide:Amino-Acid 5-Glutamyltransferase Arachidonic Acid Metabolism (EC 3.4.19.14), encoded by WP_000568414.1.